One subsystem of KBase model GCF_001267155.1, a genome-scale metabolic model of Spiroplasma litorale: 42 reactions and 7 genes.
The model file names no subsystems; reactions are grouped by the subsystem or pathway that their identifiers have in BiGG, VMH, KEGG or MetaCyc, so a group may be only a fragment of its pathway.

1. diacylglycerol kinase (n-C14:1), EC 2.7.1.107
   ATP + 1,2-Diacyl-sn-glycerol ditetradec-7-enoyl <-> ADP + 1,2-ditetradec-7-enoyl-sn-glycerol 3-phosphate  (cytosol)
   Genes: SLITO_RS01590

2. CDP-diacylglycerol synthetase (n-C14:1), EC 2.7.7.41
   CTP + 1,2-ditetradec-7-enoyl-sn-glycerol 3-phosphate <-> PPi + H+ + CDP-1,2-ditetradec-7-enoylglycerol  (cytosol)
   Genes: SLITO_RS01550

3. Phosphatidylglycerol synthase (n-C14:1), EC 2.7.8.5
   Glycerol-3-phosphate + CDP-1,2-ditetradec-7-enoylglycerol <-> CMP + Phosphatidylglycerophosphate ditetradec-7-enoyl  (cytosol)
   Genes: SLITO_RS02330

4. sn-Glycerol-3-phosphate:NADP+ 2-oxidoreductase, EC 1.1.1.94
   NADP + Glycerol-3-phosphate <-> NADPH + H+ + Glycerone-phosphate  (cytosol)
   Genes: SLITO_RS04300

5. sn-Glycerol-3-phosphate:NAD+ 2-oxidoreductase, EC 1.1.1.8, 1.1.1.94
   NAD + Glycerol-3-phosphate <-> NADH + H+ + Glycerone-phosphate  (cytosol)
   Genes: SLITO_RS04300

6. glycerol-3-phosphate acyltransferase (C18:0), EC 2.3.1.15
   H+ + Glycerol-3-phosphate + Octadecanoyl-ACP -> ACP + 1-octadecanoyl-sn-glycerol 3-phosphate  (cytosol)
   Genes: SLITO_RS02630 and SLITO_RS01090

7. 1-octadecanoyl-sn-glycerol 3-phosphate O-acyltransferase (n-C18:0), EC 2.3.1.51
   2 H+ + Octadecanoyl-ACP + 1-octadecanoyl-sn-glycerol 3-phosphate <-> ACP + 1,2-dioctadecanoyl-sn-glycerol 3-phosphate  (cytosol)
   Genes: SLITO_RS01495

8. CDP-diacylglycerol synthetase (n-C18:0), EC 2.7.7.41
   CTP + 1,2-dioctadecanoyl-sn-glycerol 3-phosphate <-> PPi + H+ + CDP-1,2-dioctadecanoylglycerol  (cytosol)
   Genes: SLITO_RS01550

9. Phosphatidylglycerol synthase (n-C18:0), EC 2.7.8.5
   Glycerol-3-phosphate + CDP-1,2-dioctadecanoylglycerol <-> CMP + Phosphatidylglycerophosphate dioctadecanoyl  (cytosol)
   Genes: SLITO_RS02330

10. Phosphatidylserine syntase (n-C18:0), EC 2.7.8.8
   L-Serine + CDP-1,2-dioctadecanoylglycerol -> CMP + 2 H+ + phosphatidylserine dioctadecanoyl  (cytosol)

11. Phosphatidylserine decarboxylase (n-C18:0), EC 4.1.1.65
   2 H+ + phosphatidylserine dioctadecanoyl -> CO2 + phosphatidylethanolamine dioctadecanoyl  (cytosol)

12. diacylglycerol kinase (n-C18:0), EC 2.7.1.107
   ATP + 1,2-Diacyl-sn-glycerol dioctadecanoyl <-> ADP + 1,2-dioctadecanoyl-sn-glycerol 3-phosphate  (cytosol)
   Genes: SLITO_RS01590

13. cardiolipin hydrolase (periplasm, n-C18:0)
   1,2-dioctadecanoyl-sn-glycerol 3-phosphate + Phosphatidylglycerol dioctadecanoyl -> H2O + cardiolipin tetraoctadecanoyl  (cytosol)

14. cardiolipin synthase (periplasmic, n-C18:0)
   Glycerol + cardiolipin tetraoctadecanoyl -> 2 Phosphatidylglycerol dioctadecanoyl  (cytosol)

15. diacylglycerol kinase (n-C18:1), EC 2.7.1.107
   ATP + 1,2-Diacyl-sn-glycerol dioctadec-11-enoyl <-> ADP + 1,2-dioctadec-11-enoyl-sn-glycerol 3-phosphate  (cytosol)
   Genes: SLITO_RS01590

16. CDP-diacylglycerol synthetase (n-C18:1), EC 2.7.7.41
   CTP + 1,2-dioctadec-11-enoyl-sn-glycerol 3-phosphate <-> PPi + H+ + CDP-1,2-dioctadec-11-enoylglycerol  (cytosol)
   Genes: SLITO_RS01550

17. Phosphatidylglycerol synthase (n-C18:1), EC 2.7.8.5
   Glycerol-3-phosphate + CDP-1,2-dioctadec-11-enoylglycerol <-> CMP + Phosphatidylglycerophosphate dioctadec-11-enoyl  (cytosol)
   Genes: SLITO_RS02330

18. diacylglycerol kinase (n-C16:0), EC 2.7.1.107
   ATP + 1,2-Diacyl-sn-glycerol dihexadecanoyl <-> ADP + 1,2-dihexadecanoyl-sn-glycerol 3-phosphate  (cytosol)
   Genes: SLITO_RS01590

19. CDP-diacylglycerol synthetase (n-C16:0), EC 2.7.7.41
   CTP + 1,2-dihexadecanoyl-sn-glycerol 3-phosphate <-> PPi + H+ + CDP-1,2-dihexadecanoylglycerol  (cytosol)
   Genes: SLITO_RS01550

20. Phosphatidylglycerol synthase (n-C16:0), EC 2.7.8.5
   Glycerol-3-phosphate + CDP-1,2-dihexadecanoylglycerol <-> CMP + Phosphatidylglycerophosphate dihexadecanoyl  (cytosol)
   Genes: SLITO_RS02330

21. glycerol-3-phosphate acyltransferase (C12:0), EC 2.3.1.15
   Glycerol-3-phosphate + Dodecanoyl-ACP -> ACP + 1-dodecanoyl-sn-glycerol 3-phosphate  (cytosol)
   Genes: SLITO_RS02630 and SLITO_RS01090

22. 1-tetradecanoyl-sn-glycerol 3-phosphate O-acyltransferase (n-C12:0), EC 2.3.1.51
   H+ + Dodecanoyl-ACP + 1-dodecanoyl-sn-glycerol 3-phosphate -> ACP + 1,2-didodecanoyl-sn-glycerol 3-phosphate  (cytosol)
   Genes: SLITO_RS01495

23. CDP-diacylglycerol synthetase (n-C12:0), EC 2.7.7.41
   CTP + 1,2-didodecanoyl-sn-glycerol 3-phosphate <-> PPi + H+ + CDP-1,2-didodecanoylglycerol  (cytosol)
   Genes: SLITO_RS01550

24. Phosphatidylglycerol synthase (n-C12:0), EC 2.7.8.5
   Glycerol-3-phosphate + CDP-1,2-didodecanoylglycerol <-> CMP + Phosphatidylglycerophosphate didodecanoyl  (cytosol)
   Genes: SLITO_RS02330

25. diacylglycerol kinase (n-C12:0), EC 2.7.1.107
   ATP + 1,2-Diacyl-sn-glycerol didodecanoyl <-> ADP + 1,2-didodecanoyl-sn-glycerol 3-phosphate  (cytosol)
   Genes: SLITO_RS01590

26. glycerol-3-phosphate acyltransferase (C14:0), EC 2.3.1.15
   Glycerol-3-phosphate + Myristoyl-ACP -> ACP + 1-tetradecanoyl-sn-glycerol 3-phosphate  (cytosol)
   Genes: SLITO_RS02630 and SLITO_RS01090

27. 1-tetradecanoyl-sn-glycerol 3-phosphate O-acyltransferase (n-C14:0), EC 2.3.1.51
   H+ + Myristoyl-ACP + 1-tetradecanoyl-sn-glycerol 3-phosphate -> ACP + 1,2-ditetradecanoyl-sn-glycerol 3-phosphate  (cytosol)
   Genes: SLITO_RS01495

28. CDP-diacylglycerol synthetase (n-C14:0), EC 2.7.7.41
   CTP + 1,2-ditetradecanoyl-sn-glycerol 3-phosphate <-> PPi + H+ + CDP-1,2-ditetradecanoylglycerol  (cytosol)
   Genes: SLITO_RS01550

29. Phosphatidylglycerol synthase (n-C14:0), EC 2.7.8.5
   Glycerol-3-phosphate + CDP-1,2-ditetradecanoylglycerol <-> CMP + Phosphatidylglycerophosphate ditetradecanoyl  (cytosol)
   Genes: SLITO_RS02330

30. diacylglycerol kinase (n-C14:0), EC 2.7.1.107
   ATP + 1,2-Diacyl-sn-glycerol ditetradecanoyl <-> ADP + 1,2-ditetradecanoyl-sn-glycerol 3-phosphate  (cytosol)
   Genes: SLITO_RS01590

31. glycerol-3-phosphate acyltransferase (C18:1), EC 2.3.1.15
   2 H+ + Glycerol-3-phosphate + Octadecenoyl-ACP -> ACP + 1-octadec-11-enoyl-sn-glycerol 3-phosphate  (cytosol)
   Genes: SLITO_RS02630 and SLITO_RS01090

32. 1-octadec-7-enoyl-sn-glycerol 3-phosphate O-acyltransferase (n-C18:1), EC 2.3.1.51
   H+ + Octadecenoyl-ACP + 1-octadec-11-enoyl-sn-glycerol 3-phosphate -> ACP + 1,2-dioctadec-11-enoyl-sn-glycerol 3-phosphate  (cytosol)
   Genes: SLITO_RS01495

33. glycerol-3-phosphate acyltransferase (C14:1), EC 2.3.1.15
   2 H+ + Glycerol-3-phosphate + Tetradecenoyl-ACP -> ACP + 1-tetradec-7-enoyl-sn-glycerol 3-phosphate  (cytosol)
   Genes: SLITO_RS02630 and SLITO_RS01090

34. 1-tetradec-7-enoyl-sn-glycerol 3-phosphate O-acyltransferase (n-C14:1), EC 2.3.1.51
   H+ + Tetradecenoyl-ACP + 1-tetradec-7-enoyl-sn-glycerol 3-phosphate -> ACP + 1,2-ditetradec-7-enoyl-sn-glycerol 3-phosphate  (cytosol)
   Genes: SLITO_RS01495

35. glycerol-3-phosphate acyltransferase (C16:1), EC 2.3.1.15
   2 H+ + Glycerol-3-phosphate + Hexadecenoyl-ACP -> ACP + 1-hexadec-9-enoyl-sn-glycerol 3-phosphate  (cytosol)
   Genes: SLITO_RS02630 and SLITO_RS01090

36. 1-hexadec-7-enoyl-sn-glycerol 3-phosphate O-acyltransferase (n-C16:1), EC 2.3.1.51
   H+ + Hexadecenoyl-ACP + 1-hexadec-9-enoyl-sn-glycerol 3-phosphate -> ACP + 1,2-dihexadec-9-enoyl-sn-glycerol 3-phosphate  (cytosol)
   Genes: SLITO_RS01495

37. CDP-diacylglycerol synthetase (n-C16:1), EC 2.7.7.41
   CTP + 1,2-dihexadec-9-enoyl-sn-glycerol 3-phosphate <-> PPi + H+ + CDP-1,2-dihexadec-9-enoylglycerol  (cytosol)
   Genes: SLITO_RS01550

38. Phosphatidylglycerol synthase (n-C16:1), EC 2.7.8.5
   Glycerol-3-phosphate + CDP-1,2-dihexadec-9-enoylglycerol <-> CMP + Phosphatidylglycerophosphate dihexadec-9-enoyl  (cytosol)
   Genes: SLITO_RS02330

39. diacylglycerol kinase (n-C16:1), EC 2.7.1.107
   ATP + 1,2-Diacyl-sn-glycerol dihexadec-9-enoyl <-> ADP + 1,2-dihexadec-9-enoyl-sn-glycerol 3-phosphate  (cytosol)
   Genes: SLITO_RS01590

40. glycerol-3-phosphate acyltransferase (C16:0), EC 2.3.1.15
   2 H+ + Glycerol-3-phosphate + Palmitoyl-ACP -> ACP + 1-hexadecanoyl-sn-glycerol 3-phosphate  (cytosol)
   Genes: SLITO_RS02630 and SLITO_RS01090

41. 1-hexadecanoyl-sn-glycerol 3-phosphate O-acyltransferase (n-C16:0), EC 2.3.1.51
   H+ + Palmitoyl-ACP + 1-hexadecanoyl-sn-glycerol 3-phosphate -> ACP + 1,2-dihexadecanoyl-sn-glycerol 3-phosphate  (cytosol)
   Genes: SLITO_RS01495

42. CDPglycerol phosphoglycerohydrolase, EC 3.6.1.16
   CMP + 2 H+ + Glycerol-3-phosphate -> H2O + CDPglycerol  (cytosol)

Genes: SLITO_RS01495, SLITO_RS01590, SLITO_RS01550, SLITO_RS04300, SLITO_RS02630, SLITO_RS01090, SLITO_RS02330

Subsystem: Glycerophospholipid metabolism